One subsystem of Lactobacillus casei strain W16 (Tjmoutinho/Lactobacillus), a genome-scale metabolic model of Lacticaseibacillus casei: 10 reactions and 9 genes.
The model file names no subsystems; reactions are grouped by the subsystem or pathway that their identifiers have in BiGG, VMH, KEGG or MetaCyc, so a group may be only a fragment of its pathway.

1. sn-Glycero-3-phosphocholine glycerophosphohydrolase, EC 3.1.4.2, 3.1.4.46
   H2O + Glycerophosphocholine => H+ + Glycerol-3-phosphate + Choline  (cytosol)
   Genes: 1582__SBML_DOTUSBML_DOT__peg_._26 or 1582__SBML_DOTUSBML_DOT__peg_._890

2. sn-Glycerol-3-phosphate:NADP+ 2-oxidoreductase, EC 1.1.1.94
   NADP + Glycerol-3-phosphate <=> NADPH + H+ + Glycerone-phosphate  (cytosol)
   Genes: 1582__SBML_DOTUSBML_DOT__peg_._615 or 1582__SBML_DOTUSBML_DOT__peg_._615

3. sn-Glycerol-3-phosphate:NAD+ 2-oxidoreductase, EC 1.1.1.8, 1.1.1.94
   NAD + Glycerol-3-phosphate <=> NADH + H+ + Glycerone-phosphate  (cytosol)
   Genes: 1582__SBML_DOTUSBML_DOT__peg_._615 or 1582__SBML_DOTUSBML_DOT__peg_._615

4. Acyl-CoA:glycerone-phosphate O-acyltransferase, EC 2.3.1.42
   Glycerone-phosphate + Acyl-CoA <=> CoA + Acylglycerone phosphate  (cytosol)
   Genes: 1582__SBML_DOTUSBML_DOT__peg_._1886

5. sn-Glycerol-3-phosphate:(acceptor) 2-oxidoreductase, EC 1.1.5.3, 1.1.99.5
   FAD + H+ + Glycerol-3-phosphate <=> Glycerone-phosphate + FADH2  (cytosol)
   Genes: 1582__SBML_DOTUSBML_DOT__peg_._1499 or 1582__SBML_DOTUSBML_DOT__peg_._2713

6. sn-Glycero-3-phosphoethanolamine glycerophosphohydrolase, EC 3.1.4.2, 3.1.4.46
   H2O + Glycerophosphoethanolamine <=> H+ + Glycerol-3-phosphate + Aminoethanol  (cytosol)
   Genes: 1582__SBML_DOTUSBML_DOT__peg_._26 or 1582__SBML_DOTUSBML_DOT__peg_._890

7. CTP:sn-glycerol-3-phosphate cytidylyltransferase, EC 2.7.7.39
   CTP + Glycerol-3-phosphate => PPi + CDPglycerol  (cytosol)

8. ethanolamine ammonia-lyase (acetaldehyde-forming), EC 4.3.1.7
   Aminoethanol <=> NH3 + Acetaldehyde  (cytosol)
   Genes: 1582__SBML_DOTUSBML_DOT__peg_._2089

9. ATP:choline phosphotransferase, EC 2.7.1.32
   ATP + Choline <=> ADP + H+ + Phosphocholine  (cytosol)
   Genes: 1582__SBML_DOTUSBML_DOT__peg_._495

10. CTP:ethanolamine-phosphate cytidylyltransferase, EC 2.7.7.14
   CTP + Phosphoethanolamine <=> PPi + CDPethanolamine  (cytosol)
   Genes: 1582__SBML_DOTUSBML_DOT__peg_._74

Subsystem: Glycerophospholipid metabolism